One subsystem of Path2Models BMID000000140517, a genome-scale metabolic model of Polynucleobacter necessarius subsp. necessarius (strain STIR1): 7 reactions and 8 genes.
The model assigns no subsystems; reactions are grouped by the KEGG pathway of their KEGG reaction, so a group may be only a fragment of its pathway. Arrows are two-way because the pipeline did not curate directions.

1. (S)-3-Hydroxybutanoyl-CoA:NAD+ oxidoreductase, EC 1.1.1.157, 1.1.1.211, 1.1.1.35
   H(+) + NADH(2-) + acetoacetyl-CoA(4-) ⇌ (S)-3-hydroxybutanoyl-CoA(4-) + NAD(+)  (intracellular)
   Genes: Pnec_0963 or Pnec_1070

2. (S)-3-Hydroxybutanoyl-CoA hydro-lyase, EC 4.2.1.-, 4.2.1.116, 4.2.1.17, 4.2.1.55
   H2O + crotonoyl-CoA(4-) ⇌ (S)-3-hydroxybutanoyl-CoA(4-)  (intracellular)
   Genes: Pnec_0166

3. Butanoyl-CoA:(acceptor) 2,3-oxidoreductase, EC 1.3.1.44, 1.3.8.1, 1.3.99.2
   H(+) + NADH(2-) + crotonoyl-CoA(4-) ⇌ butanoyl-CoA + NAD(+)  (intracellular)
   Genes: Pnec_0573

4. Acetyl-CoA:acetyl-CoA C-acetyltransferase, EC 2.3.1.16, 2.3.1.9
   CoA + acetoacetyl-CoA(4-) ⇌ 2 acetyl-CoA(4-)  (intracellular)
   Genes: Pnec_0914

5. 2-Oxoadipate:lipoamde 2-oxidoreductase(decarboxylating and acceptor-succinylating), EC 1.2.4.2
   2 H(+) + 2-oxoadipate(2-) + Enzyme N6-(lipoyl)lysine ⇌ CO(2) + [Dihydrolipoyllysine-residue succinyltransferase] S-glutaryldihydrolipoyllysine  (intracellular)
   Genes: Pnec_0998

6. Glutaryl-CoA:dihydrolipoamide S-succinyltransferase, EC 2.3.1.61
   dihydrolipoylprotein + glutaryl-CoA(5-) ⇌ CoA + [Dihydrolipoyllysine-residue succinyltransferase] S-glutaryldihydrolipoyllysine  (intracellular)
   Genes: Pnec_0997

7. Glutaryl-CoA:(acceptor) 2,3-oxidoreductase (decarboxylating), EC 1.3.8.6, 1.3.99.7
   CO(2) + crotonoyl-CoA(4-) + a reduced electron-transfer flavoprotein ⇌ Electron-transferring flavoprotein + glutaryl-CoA(5-)  (intracellular)
   Genes: Pnec_1021

Genes: Pnec_0963, Pnec_1070, Pnec_0166, Pnec_0914, Pnec_0998, Pnec_1021, Pnec_0997, Pnec_0573

Subsystem: Lysine degradation